1208 (emmaatlls/git_repository_emma): Carbohydrates and related molecules
Organism: an organism or community that the file does not name
14 reactions and 11 genes.
The model file names no subsystems; reactions are grouped by the subsystem or pathway that their identifiers have in BiGG, VMH, KEGG or MetaCyc, so a group may be only a fragment of its pathway.

1. Aldehyde dehydrogenase  propanal  NAD (ALDD3)
   H2O + NAD+ + Propanal -> 2 H+ + NADH + Propionate (n-C3:0)  (cytosol)
   Genes: GJPKOK_00016

2. Aldehyde dehydrogenase  aminoacetaldehyde  NAD (ALDD31_1)
   Aminoacetaldehyde C2H5NO + H2O + NAD+ -> Glycine + 2 H+ + NADH  (cytosol)
   Genes: GJPKOK_00016

3. Aldehyde dehydrogenase  methylmalonate semialdehyde  NAD (ALDD4x)
   H2O + S Methylmalonate semialdehyde + NAD+ -> 2 H+ + Methylmalonate + NADH  (cytosol)
   Genes: GJPKOK_00016

4. Aldehyde dehydrogenase  pentanal  NAD (ALDD5), EC 1.2.1.19, 1.2.1.24, 1.2.1.3
   H2O + NAD+ + Pentanal -> 2 H+ + NADH + Pentanoate  (cytosol)
   Genes: GJPKOK_00016

5. Aldehyde dehydrogenase  hexanal  NAD (ALDD6), EC 1.2.1.3, 1.2.1.36, 1.2.1.48, 1.2.1.5
   H2O + Hexanal + NAD+ -> 2 H+ + Hexanoate (n-C6:0) + NADH  (cytosol)
   Genes: GJPKOK_00016

6. Arabinose reductase (ARABRr), EC 1.1.1.2, 1.1.1.21
   L-Arabinose + H+ + NADPH <-> L Arabinitol + NADP+  (cytosol)
   Genes: GJPKOK_02020

7. Beta glucosidase  cellobiose (BG_CELLB), EC 3.2.1.21, 3.2.1.74
   Cellobiose + H2O -> 2 D-Glucose  (extracellular space)
   Genes: GJPKOK_01277

8. FORAMD, EC 3.5.1.49
   Formamide + H2O -> Formate + Ammonium  (cytosol)
   Genes: GJPKOK_03100

9. Glucarate dehydratase (GLCRD_1), EC 4.2.1.40
   D-Glucarate -> 5 Dehydro 4 deoxy D glucarate + H2O  (cytosol)

10. 5 dehydro 4 deoxyglucarate dehydratase (D4DGCD)
   5 Dehydro 4 deoxy D glucarate + H+ -> 2 5 Dioxopentanoate + CO2 + H2O  (cytosol)
   Genes: GJPKOK_00845

11. Gluconokinase (GNKr), EC 2.7.1.12
   ATP + D Gluconate <-> 6-Phospho-D-gluconate + ADP + H+  (cytosol)

12. Inositol catabolic reactions  lumped (INSCR)
   2-Inosose + ATP -> ADP + Dihydroxyacetone phosphate + 2 H+ + Malonate semialdehyde  (cytosol)
   Genes: GJPKOK_03024 and GJPKOK_03309 and GJPKOK_03323 and GJPKOK_03325

13. Alpha N arabinofuranosidase (LAAF)
   Alpha L Arabinan + 3 H2O -> 3 L-Arabinose  (extracellular space)
   Genes: GJPKOK_03832

14. B phosphoglucomutase (PGMT_B), EC 5.4.2.6
   Beta D glucose 6 phosphate <-> Beta D Glucose 1 phosphate  (cytosol)
   Genes: GJPKOK_02116

Genes: GJPKOK_00016, GJPKOK_02020, GJPKOK_01277, GJPKOK_00845, GJPKOK_03100, GJPKOK_03024, GJPKOK_03309, GJPKOK_03323, GJPKOK_03325, GJPKOK_03832, GJPKOK_02116